Fatty acid synthesis in Escherichia coli BW25113
Subsystem of AGORA2 Escherichia coli BW25113, a genome-scale metabolic model of Escherichia coli BW25113, version 2.01. It holds 127 reactions and 8 genes.

1. 10-methyl-trans-undec-2-enoyl-ACPNAD+ oxidoreductase (A-specific) (EAR10M11x), EC 1.3.1.9
   10-methyl-trans-undec-2-enoyl-ACP + H+ + NADH -> 10-methyl-undecanoyl-ACP + NAD+  (cytosol)
   Genes: BW25113_RS06745

2. 10-methyl-undecanoyl-ACPmalonyl-[acyl-carrier-protein] C-acyltransferase (decarboxylating) (3OAS10M11), EC 2.3.1.41
   10-methyl-undecanoyl-ACP + H+ + Malonyl-[acyl-carrier protein] -> 12-methyl-3-oxo-tridecanoyl-ACP + acyl carrier protein + CO2  (cytosol)
   Genes: BW25113_RS05680 and BW25113_RS05700

3. 12-methyl-3-oxo-tridecanoyl-ACPNADP+ oxidoreductase (3OAR12M13), EC 1.1.1.100
   12-methyl-3-oxo-tridecanoyl-ACP + H+ + NADPH <-> 12-methyl-3-hydroxy-tridecanoyl-ACP + NADP+  (cytosol)
   Genes: BW25113_RS05690

4. Fatty-acyl-ACP synthase (n-C14:0ACP), reversed (FAS140ACPrev)
   acyl carrier protein + CO2 + H2O + Myristoyl-ACP (n-C14:0ACP) + 2 NADP+ -> Dodecanoyl-ACP (n-C12:0ACP) + 3 H+ + Malonyl-[acyl-carrier protein] + 2 NADPH  (cytosol)

5. 3-oxoacyl-[acyl-carrier-protein] synthase (n-C14:0) (3OAS140), EC 2.3.1.41
   Dodecanoyl-ACP (n-C12:0ACP) + H+ + Malonyl-[acyl-carrier protein] -> 3-Oxotetradecanoyl-[acyl-carrier protein] + acyl carrier protein + CO2  (cytosol)
   Genes: (BW25113_RS05680 and BW25113_RS05700) or BW25113_RS12130

6. 3-oxoacyl-[acyl-carrier-protein] reductase (n-C14:0) (3OAR140), EC 1.1.1.100
   3-Oxotetradecanoyl-[acyl-carrier protein] + H+ + NADPH <-> (R)-3-Hydroxytetradecanoyl-[acyl-carrier protein] + NADP+  (cytosol)
   Genes: BW25113_RS05690

7. 3-hydroxyacyl-[acyl-carrier-protein] dehydratase (n-C14:0) (3HAD140), EC 4.2.1.59
   (R)-3-Hydroxytetradecanoyl-[acyl-carrier protein] -> H2O + trans-Tetradec-2-enoyl-[acyl-carrier protein]  (cytosol)

8. enoyl-[acyl-carrier-protein] reductase (NADH) (n-C14:0) (EAR140x), EC 1.3.1.9
   H+ + NADH + trans-Tetradec-2-enoyl-[acyl-carrier protein] -> Myristoyl-ACP (n-C14:0ACP) + NAD+  (cytosol)
   Genes: BW25113_RS06745

9. 3-oxoacyl-[acyl-carrier-protein] synthase (n-C16:0) (3OAS160), EC 2.3.1.41
   H+ + Malonyl-[acyl-carrier protein] + Myristoyl-ACP (n-C14:0ACP) -> 3-Oxohexadecanoyl-[acyl-carrier protein] + acyl carrier protein + CO2  (cytosol)
   Genes: (BW25113_RS05680 and BW25113_RS05700) or BW25113_RS12130

10. 3-oxoacyl-[acyl-carrier-protein] reductase (n-C16:0) (3OAR160), EC 1.1.1.100
   3-Oxohexadecanoyl-[acyl-carrier protein] + H+ + NADPH <-> R-3-hydroxypalmitoyl-[acyl-carrier protein] + NADP+  (cytosol)
   Genes: BW25113_RS05690

11. 3-hydroxyacyl-[acyl-carrier-protein] dehydratase (n-C16:0) (3HAD160), EC 4.2.1.59
   R-3-hydroxypalmitoyl-[acyl-carrier protein] -> H2O + trans-Hexadec-2-enoyl-[acyl-carrier protein]  (cytosol)

12. enoyl-[acyl-carrier-protein] reductase (NADH) (n-C16:0) (EAR160x), EC 1.3.1.9
   H+ + NADH + trans-Hexadec-2-enoyl-[acyl-carrier protein] -> NAD+ + Palmitoyl-ACP (n-C16:0ACP)  (cytosol)
   Genes: BW25113_RS06745

13. 3-oxoacyl-[acyl-carrier-protein] synthase (n-C18:0) (3OAS180), EC 2.3.1.41
   H+ + Malonyl-[acyl-carrier protein] + Palmitoyl-ACP (n-C16:0ACP) -> 3-Oxooctadecanoyl-[acyl-carrier protein] + acyl carrier protein + CO2  (cytosol)
   Genes: BW25113_RS05680 and BW25113_RS05700

14. 3-oxoacyl-[acyl-carrier-protein] reductase (n-C18:0) (3OAR180), EC 1.1.1.100
   3-Oxooctadecanoyl-[acyl-carrier protein] + H+ + NADPH <-> (R)-3-Hydroxyoctadecanoyl-[acyl-carrier protein] + NADP+  (cytosol)
   Genes: BW25113_RS05690

15. 3-hydroxyacyl-[acyl-carrier-protein] dehydratase (n-C18:0) (3HAD180), EC 4.2.1.59
   (R)-3-Hydroxyoctadecanoyl-[acyl-carrier protein] -> H2O + trans-octadec-2-enoyl-[acyl-carrier protein]  (cytosol)

16. enoyl-[acyl-carrier-protein] reductase (NADH) (n-C18:0) (EAR180x), EC 1.3.1.9
   H+ + NADH + trans-octadec-2-enoyl-[acyl-carrier protein] -> NAD+ + Octadecanoyl-ACP (n-C18:0ACP)  (cytosol)
   Genes: BW25113_RS06745

17. 3-oxoacyl-[acyl-carrier-protein] synthase (n-C10:0) (3OAS100), EC 2.3.1.41
   H+ + Malonyl-[acyl-carrier protein] + Octanoyl-ACP (n-C8:0ACP) -> 3-Oxodecanoyl-[acyl-carrier protein] + acyl carrier protein + CO2  (cytosol)
   Genes: (BW25113_RS05680 and BW25113_RS05700) or BW25113_RS12130

18. 3-oxoacyl-[acyl-carrier-protein] reductase (n-C10:0) (3OAR100), EC 1.1.1.100
   3-Oxodecanoyl-[acyl-carrier protein] + H+ + NADPH <-> (R)-3-Hydroxydecanoyl-[acyl-carrier protein] + NADP+  (cytosol)
   Genes: BW25113_RS05690

19. 3-hydroxyacyl-[acyl-carrier-protein] dehydratase (n-C10:0) (3HAD100), EC 4.2.1.59
   (R)-3-Hydroxydecanoyl-[acyl-carrier protein] -> H2O + trans-Dec-2-enoyl-[acyl-carrier protein]  (cytosol)

20. enoyl-[acyl-carrier-protein] reductase (NADH) (n-C10:0) (EAR100x), EC 1.3.1.9
   H+ + NADH + trans-Dec-2-enoyl-[acyl-carrier protein] -> Decanoyl-ACP (n-C10:0ACP) + NAD+  (cytosol)
   Genes: BW25113_RS06745

21. 3-oxoacyl-[acyl-carrier-protein] synthase (n-C12:0) (3OAS120), EC 2.3.1.41
   Decanoyl-ACP (n-C10:0ACP) + H+ + Malonyl-[acyl-carrier protein] -> 3-Oxododecanoyl-[acyl-carrier protein] + acyl carrier protein + CO2  (cytosol)
   Genes: (BW25113_RS05700 and BW25113_RS05680) or BW25113_RS12130

22. 3-oxoacyl-[acyl-carrier-protein] reductase (n-C12:0) (3OAR120), EC 1.1.1.100
   3-Oxododecanoyl-[acyl-carrier protein] + H+ + NADPH <-> (R)-3-Hydroxydodecanoyl-[acyl-carrier protein] + NADP+  (cytosol)
   Genes: BW25113_RS05690

23. 3-hydroxyacyl-[acyl-carrier-protein] dehydratase (n-C12:0) (3HAD120), EC 4.2.1.59
   (R)-3-Hydroxydodecanoyl-[acyl-carrier protein] -> H2O + trans-Dodec-2-enoyl-[acyl-carrier protein]  (cytosol)

24. enoyl-[acyl-carrier-protein] reductase (NADH) (n-C12:0) (EAR120x), EC 1.3.1.9
   H+ + NADH + trans-Dodec-2-enoyl-[acyl-carrier protein] -> Dodecanoyl-ACP (n-C12:0ACP) + NAD+  (cytosol)
   Genes: BW25113_RS06745

25. 10-methyl-dodecanoyl-ACPmalonyl-[acyl-carrier-protein] C-acyltransferase (decarboxylating) (3OAS10M12), EC 2.3.1.41
   10-methyl-dodecanoyl-ACP + H+ + Malonyl-[acyl-carrier protein] -> 12-methyl-3-oxo-tetra-decanoyl-ACP + acyl carrier protein + CO2  (cytosol)
   Genes: BW25113_RS05700 and BW25113_RS05680

26. 12-methyl-3-oxo-tetra-decanoyl-ACPNADP+ oxidoreductase (3OAR12M14), EC 1.1.1.100
   12-methyl-3-oxo-tetra-decanoyl-ACP + H+ + NADPH <-> 12-methyl-3-hydroxy-tetra-decanoyl-ACP + NADP+  (cytosol)
   Genes: BW25113_RS05690

27. 12-methyl-3-hydroxy-tetra-decanoyl-ACP hydro-lyase (3HAD12M14), EC 4.2.1.59
   12-methyl-3-hydroxy-tetra-decanoyl-ACP -> 12-methyl-trans-tetra-dec-2-enoyl-ACP + H2O  (cytosol)

28. 12-methyl-trans-tetra-dec-2-enoyl-ACPNAD+ oxidoreductase (A-specific) (EAR12M14x), EC 1.3.1.9
   12-methyl-trans-tetra-dec-2-enoyl-ACP + H+ + NADH -> 12-methyl-tetra-decanoyl-ACP + NAD+  (cytosol)
   Genes: BW25113_RS06745

29. 12-methyl-tetra-decanoyl-ACPmalonyl-[acyl-carrier-protein] C-acyltransferase (decarboxylating) (3OAS12M14), EC 2.3.1.41
   12-methyl-tetra-decanoyl-ACP + H+ + Malonyl-[acyl-carrier protein] -> 14-methyl-3-oxo-hexa-decanoyl-ACP + acyl carrier protein + CO2  (cytosol)
   Genes: BW25113_RS05680 and BW25113_RS05700

30. 14-methyl-3-oxo-hexa-decanoyl-ACPNADP+ oxidoreductase (3OAR14M16), EC 1.1.1.100
   14-methyl-3-oxo-hexa-decanoyl-ACP + H+ + NADPH <-> 14-methyl-3-hydroxy-hexa-decanoyl-ACP + NADP+  (cytosol)
   Genes: BW25113_RS05690

31. 14-methyl-3-hydroxy-hexa-decanoyl-ACP hydro-lyase (3HAD14M16), EC 4.2.1.59
   14-methyl-3-hydroxy-hexa-decanoyl-ACP -> 14-methyl-trans-hexa-dec-2-enoyl-ACP + H2O  (cytosol)

32. 14-methyl-trans-hexa-dec-2-enoyl-ACPNAD+ oxidoreductase (A-specific) (EAR14M16x), EC 1.3.1.9
   14-methyl-trans-hexa-dec-2-enoyl-ACP + H+ + NADH -> 14-methyl-hexa-decanoyl-ACP + NAD+  (cytosol)
   Genes: BW25113_RS06745

33. 11-methyl-dodecanoyl-ACPmalonyl-[acyl-carrier-protein] C-acyltransferase (decarboxylating) (3OAS11M12), EC 2.3.1.41
   11-methyl-dodecanoyl-ACP + H+ + Malonyl-[acyl-carrier protein] -> 13-methyl-3-oxo-tetra-decanoyl-ACP + acyl carrier protein + CO2  (cytosol)
   Genes: BW25113_RS05700 and BW25113_RS05680

34. 13-methyl-3-oxo-tetra-decanoyl-ACPNADP+ oxidoreductase (3OAR13M14), EC 1.1.1.100
   13-methyl-3-oxo-tetra-decanoyl-ACP + H+ + NADPH <-> 13-methyl-3-hydroxy-tetra-decanoyl-ACP + NADP+  (cytosol)
   Genes: BW25113_RS05690

35. 13-methyl-3-hydroxy-tetra-decanoyl-ACP hydro-lyase (3HAD13M14), EC 4.2.1.59
   13-methyl-3-hydroxy-tetra-decanoyl-ACP -> 13-methyl-trans-tetra-dec-2-enoyl-ACP + H2O  (cytosol)

36. 13-methyl-trans-tetra-dec-2-enoyl-ACPNAD+ oxidoreductase (A-specific) (EAR13M14x), EC 1.3.1.9
   13-methyl-trans-tetra-dec-2-enoyl-ACP + H+ + NADH -> 13-methyl-tetra-decanoyl-ACP + NAD+  (cytosol)
   Genes: BW25113_RS06745

37. 13-methyl-tetra-decanoyl-ACPmalonyl-[acyl-carrier-protein] C-acyltransferase (decarboxylating) (3OAS13M14), EC 2.3.1.41
   13-methyl-tetra-decanoyl-ACP + H+ + Malonyl-[acyl-carrier protein] -> 15-methyl-3-oxo-hexa-decanoyl-ACP + acyl carrier protein + CO2  (cytosol)
   Genes: BW25113_RS05680 and BW25113_RS05700

38. 15-methyl-3-oxo-hexa-decanoyl-ACPNADP+ oxidoreductase (3OAR15M16), EC 1.1.1.100
   15-methyl-3-oxo-hexa-decanoyl-ACP + H+ + NADPH <-> 15-methyl-3-hydroxy-hexa-decanoyl-ACP + NADP+  (cytosol)
   Genes: BW25113_RS05690

39. 15-methyl-3-hydroxy-hexa-decanoyl-ACP hydro-lyase (3HAD15M16), EC 4.2.1.59
   15-methyl-3-hydroxy-hexa-decanoyl-ACP -> 15-methyl-trans-hexa-dec-2-enoyl-ACP + H2O  (cytosol)

40. 15-methyl-trans-hexa-dec-2-enoyl-ACPNAD+ oxidoreductase (A-specific) (EAR15M16x), EC 1.3.1.9
   15-methyl-trans-hexa-dec-2-enoyl-ACP + H+ + NADH -> 15-methyl-hexa-decanoyl-ACP + NAD+  (cytosol)
   Genes: BW25113_RS06745

41. 12-methyl-tridecanoyl-ACPmalonyl-[acyl-carrier-protein] C-acyltransferase (decarboxylating) (3OAS12M13), EC 2.3.1.41
   12-methyl-tridecanoyl-ACP + H+ + Malonyl-[acyl-carrier protein] -> 14-methyl-3-oxo-pentadecanoyl-ACP + acyl carrier protein + CO2  (cytosol)
   Genes: BW25113_RS05680 and BW25113_RS05700

42. 14-methyl-3-oxo-pentadecanoyl-ACPNADP+ oxidoreductase (3OAR14M15), EC 1.1.1.100
   14-methyl-3-oxo-pentadecanoyl-ACP + H+ + NADPH <-> 14-methyl-3-hydroxy-pentadecanoyl-ACP + NADP+  (cytosol)
   Genes: BW25113_RS05690

43. 2-methylpropionyl-ACPmalonyl-[acyl-carrier-protein] C-acyltransferase (decarboxylating) (3OAS2M3), EC 2.3.1.41
   2-methylpropionyl-ACP,isobutyryl-ACP + H+ + Malonyl-[acyl-carrier protein] -> 4-methyl-3-oxo-pentanoyl-ACP + acyl carrier protein + CO2  (cytosol)
   Genes: BW25113_RS05700 and BW25113_RS05680

44. 4-methyl-3-oxo-pentanoyl-ACPNADP+ oxidoreductase (3OAR4M5), EC 1.1.1.100
   4-methyl-3-oxo-pentanoyl-ACP + H+ + NADPH <-> 4-methyl-3-hydroxy-pentanoyl-ACP + NADP+  (cytosol)
   Genes: BW25113_RS05690

45. 3-methylbutanoyl-ACPmalonyl-[acyl-carrier-protein] C-acyltransferase (decarboxylating) (3OAS3M4), EC 2.3.1.41
   3-methylbutanoyl-ACP,isovaleryl-ACP + H+ + Malonyl-[acyl-carrier protein] -> 5-methyl-3-oxo-hexanoyl-ACP + acyl carrier protein + CO2  (cytosol)
   Genes: BW25113_RS05680 and BW25113_RS05700

46. 5-methyl-3-oxo-hexanoyl-ACPNADP+ oxidoreductase (3OAR5M6), EC 1.1.1.100
   5-methyl-3-oxo-hexanoyl-ACP + H+ + NADPH <-> 5-methyl-3-hydroxy-hexanoyl-ACP + NADP+  (cytosol)
   Genes: BW25113_RS05690

47. 5-methyl-3-hydroxy-hexanoyl-ACP hydro-lyase (3HAD5M6), EC 4.2.1.59
   5-methyl-3-hydroxy-hexanoyl-ACP -> 5-methyl-trans-hex-2-enoyl-ACP + H2O  (cytosol)

48. 5-methyl-trans-hex-2-enoyl-ACPNAD+ oxidoreductase (A-specific) (EAR5M6x), EC 1.3.1.9
   5-methyl-trans-hex-2-enoyl-ACP + H+ + NADH -> 5-methyl-hexanoyl-ACP + NAD+  (cytosol)
   Genes: BW25113_RS06745

49. 5-methyl-hexanoyl-ACPmalonyl-[acyl-carrier-protein] C-acyltransferase (decarboxylating) (3OAS5M6), EC 2.3.1.41
   5-methyl-hexanoyl-ACP + H+ + Malonyl-[acyl-carrier protein] -> 7-methyl-3-oxo-octanoyl-ACP + acyl carrier protein + CO2  (cytosol)
   Genes: BW25113_RS05700 and BW25113_RS05680

50. 7-methyl-3-oxo-octanoyl-ACPNADP+ oxidoreductase (3OAR7M8), EC 1.1.1.100
   7-methyl-3-oxo-octanoyl-ACP + H+ + NADPH <-> 7-methyl-3-hydroxy-octanoyl-ACP + NADP+  (cytosol)
   Genes: BW25113_RS05690

51. 7-methyl-3-hydroxy-octanoyl-ACP hydro-lyase (3HAD7M8), EC 4.2.1.59
   7-methyl-3-hydroxy-octanoyl-ACP -> 7-methyl-trans-oct-2-enoyl-ACP + H2O  (cytosol)

52. 7-methyl-trans-oct-2-enoyl-ACPNAD+ oxidoreductase (A-specific) (EAR7M8x), EC 1.3.1.9
   7-methyl-trans-oct-2-enoyl-ACP + H+ + NADH -> 7-methyl-octanoyl-ACP + NAD+  (cytosol)
   Genes: BW25113_RS06745

53. 7-methyl-octanoyl-ACPmalonyl-[acyl-carrier-protein] C-acyltransferase (decarboxylating) (3OAS7M8), EC 2.3.1.41
   7-methyl-octanoyl-ACP + H+ + Malonyl-[acyl-carrier protein] -> 9-methyl-3-oxo-decanoyl-ACP + acyl carrier protein + CO2  (cytosol)
   Genes: BW25113_RS05700 and BW25113_RS05680

54. 9-methyl-3-oxo-decanoyl-ACPNADP+ oxidoreductase (3OAR9M10), EC 1.1.1.100
   9-methyl-3-oxo-decanoyl-ACP + H+ + NADPH <-> 9-methyl-3-hydroxy-decanoyl-ACP + NADP+  (cytosol)
   Genes: BW25113_RS05690

55. 9-methyl-3-hydroxy-decanoyl-ACP hydro-lyase (3HAD9M10), EC 4.2.1.59
   9-methyl-3-hydroxy-decanoyl-ACP -> 9-methyl-trans-dec-2-enoyl-ACP + H2O  (cytosol)

56. 9-methyl-trans-dec-2-enoyl-ACPNAD+ oxidoreductase (A-specific) (EAR9M10x), EC 1.3.1.9
   9-methyl-trans-dec-2-enoyl-ACP + H+ + NADH -> 9-methyl-decanoyl-ACP + NAD+  (cytosol)
   Genes: BW25113_RS06745

57. 9-methyl-decanoyl-ACPmalonyl-[acyl-carrier-protein] C-acyltransferase (decarboxylating) (3OAS9M10), EC 2.3.1.41
   9-methyl-decanoyl-ACP + H+ + Malonyl-[acyl-carrier protein] -> 11-methyl-3-oxo-dodecanoyl-ACP + acyl carrier protein + CO2  (cytosol)
   Genes: BW25113_RS05700 and BW25113_RS05680

58. 11-methyl-3-oxo-dodecanoyl-ACPNADP+ oxidoreductase (3OAR11M12), EC 1.1.1.100
   11-methyl-3-oxo-dodecanoyl-ACP + H+ + NADPH <-> 11-methyl-3-hydroxy-dodecanoyl-ACP + NADP+  (cytosol)
   Genes: BW25113_RS05690

59. 11-methyl-3-hydroxy-dodecanoyl-ACP hydro-lyase (3HAD11M12), EC 4.2.1.59
   11-methyl-3-hydroxy-dodecanoyl-ACP -> 11-methyl-trans-dodec-2-enoyl-ACP + H2O  (cytosol)

60. 11-methyl-trans-dodec-2-enoyl-ACPNAD+ oxidoreductase (A-specific) (EAR11M12x), EC 1.3.1.9
   11-methyl-trans-dodec-2-enoyl-ACP + H+ + NADH -> 11-methyl-dodecanoyl-ACP + NAD+  (cytosol)
   Genes: BW25113_RS06745

61. 4-methyl-3-oxo-hexanoyl-ACPmalonyl-[acyl-carrier-protein] C-acyltransferase (decarboxylating) (3OAS4M3O6), EC 2.3.1.41
   2-methylbutanoyl-ACP,2-methylbutyryl-ACP + H+ + Malonyl-[acyl-carrier protein] -> 4-methyl-3-oxo-hexanoyl-ACP + acyl carrier protein + CO2  (cytosol)
   Genes: BW25113_RS05680 and BW25113_RS05700

62. 4-methyl-3-oxo-hexanoyl-ACPNADP+ oxidoreductase (3OAR4M6), EC 1.1.1.100
   4-methyl-3-oxo-hexanoyl-ACP + H+ + NADPH <-> 4-methyl-3-hydroxy-hexanoyl-ACP + NADP+  (cytosol)
   Genes: BW25113_RS05690

63. 4-methyl-3-hydroxy-hexanoyl-ACP hydro-lyase (3HAD4M6), EC 4.2.1.59
   4-methyl-3-hydroxy-hexanoyl-ACP -> 4-methyl-trans-hex-2-enoyl-ACP + H2O  (cytosol)

64. 4-methyl-trans-hex-2-enoyl-ACPNAD+ oxidoreductase (A-specific) (EAR4M6x), EC 1.3.1.9
   4-methyl-trans-hex-2-enoyl-ACP + H+ + NADH -> 4-methyl-hexanoyl-ACP + NAD+  (cytosol)
   Genes: BW25113_RS06745

65. 4-methyl-hexanoyl-ACPmalonyl-[acyl-carrier-protein] C-acyltransferase (decarboxylating) (3OAS4M6), EC 2.3.1.41
   4-methyl-hexanoyl-ACP + H+ + Malonyl-[acyl-carrier protein] -> 6-methyl-3-oxo-octanoyl-ACP + acyl carrier protein + CO2  (cytosol)
   Genes: BW25113_RS05700 and BW25113_RS05680

66. 6-methyl-3-oxo-octanoyl-ACPNADP+ oxidoreductase (3OAR6M8), EC 1.1.1.100
   6-methyl-3-oxo-octanoyl-ACP + H+ + NADPH <-> 6-methyl-3-hydroxy-octanoyl-ACP + NADP+  (cytosol)
   Genes: BW25113_RS05690

67. 6-methyl-3-hydroxy-octanoyl-ACP hydro-lyase (3HAD6M8), EC 4.2.1.59
   6-methyl-3-hydroxy-octanoyl-ACP -> 6-methyl-trans-oct-2-enoyl-ACP + H2O  (cytosol)

68. 6-methyl-trans-oct-2-enoyl-ACPNAD+ oxidoreductase (A-specific) (EAR6M8x), EC 1.3.1.9
   6-methyl-trans-oct-2-enoyl-ACP + H+ + NADH -> 6-methyl-octanoyl-ACP + NAD+  (cytosol)
   Genes: BW25113_RS06745

69. 6-methyl-octanoyl-ACPmalonyl-[acyl-carrier-protein] C-acyltransferase (decarboxylating) (3OAS6M8), EC 2.3.1.41
   6-methyl-octanoyl-ACP + H+ + Malonyl-[acyl-carrier protein] -> 8-methyl-3-oxo-decanoyl-ACP + acyl carrier protein + CO2  (cytosol)
   Genes: BW25113_RS05680 and BW25113_RS05700

70. 8-methyl-3-oxo-decanoyl-ACPNADP+ oxidoreductase (3OAR8M10), EC 1.1.1.100
   8-methyl-3-oxo-decanoyl-ACP + H+ + NADPH <-> 8-methyl-3-hydroxy-decanoyl-ACP + NADP+  (cytosol)
   Genes: BW25113_RS05690

71. 8-methyl-3-hydroxy-decanoyl-ACP hydro-lyase (3HAD8M10), EC 4.2.1.59
   8-methyl-3-hydroxy-decanoyl-ACP -> 8-methyl-trans-dec-2-enoyl-ACP + H2O  (cytosol)

72. 8-methyl-trans-dec-2-enoyl-ACPNAD+ oxidoreductase (A-specific) (EAR8M10x), EC 1.3.1.9
   8-methyl-trans-dec-2-enoyl-ACP + H+ + NADH -> 8-methyl-decanoyl-ACP + NAD+  (cytosol)
   Genes: BW25113_RS06745

73. 8-methyl-decanoyl-ACPmalonyl-[acyl-carrier-protein] C-acyltransferase (decarboxylating) (3OAS8M10), EC 2.3.1.41
   8-methyl-decanoyl-ACP + H+ + Malonyl-[acyl-carrier protein] -> 10-methyl-3-oxo-dodecanoyl-ACP + acyl carrier protein + CO2  (cytosol)
   Genes: BW25113_RS05680 and BW25113_RS05700

74. 10-methyl-3-oxo-dodecanoyl-ACPNADP+ oxidoreductase (3OAR10M12), EC 1.1.1.100
   10-methyl-3-oxo-dodecanoyl-ACP + H+ + NADPH <-> 10-methyl-3-hydroxy-dodecanoyl-ACP + NADP+  (cytosol)
   Genes: BW25113_RS05690

75. 10-methyl-3-hydroxy-dodecanoyl-ACP hydro-lyase (3HAD10M12), EC 4.2.1.59
   10-methyl-3-hydroxy-dodecanoyl-ACP -> 10-methyl-trans-dodec-2-enoyl-ACP + H2O  (cytosol)

76. 10-methyl-trans-dodec-2-enoyl-ACPNAD+ oxidoreductase (A-specific) (EAR10M12x), EC 1.3.1.9
   10-methyl-trans-dodec-2-enoyl-ACP + H+ + NADH -> 10-methyl-dodecanoyl-ACP + NAD+  (cytosol)
   Genes: BW25113_RS06745

77. 4-methyl-pentanoyl-ACPmalonyl-[acyl-carrier-protein] C-acyltransferase (decarboxylating) (3OAS4M5), EC 2.3.1.41
   4-methyl-pentanoyl-ACP + H+ + Malonyl-[acyl-carrier protein] -> 6-methyl-3-oxo-heptanoyl-ACP + acyl carrier protein + CO2  (cytosol)
   Genes: BW25113_RS05680 and BW25113_RS05700

78. 6-methyl-3-oxo-heptanoyl-ACPNADP+ oxidoreductase (3OAR6M7), EC 1.1.1.100
   6-methyl-3-oxo-heptanoyl-ACP + H+ + NADPH <-> 6-methyl-3-hydroxy-heptanoyl-ACP + NADP+  (cytosol)
   Genes: BW25113_RS05690

79. 3-oxoacyl-[acyl-carrier-protein] synthase (n-C6:0) (3OAS60), EC 2.3.1.41
   Butyryl-ACP (n-C4:0ACP) + H+ + Malonyl-[acyl-carrier protein] -> 3-Oxohexanoyl-[acyl-carrier protein] + acyl carrier protein + CO2  (cytosol)
   Genes: (BW25113_RS05700 and BW25113_RS05680) or BW25113_RS12130

80. 3-oxoacyl-[acyl-carrier-protein] reductase (n-C6:0) (3OAR60), EC 1.1.1.100
   3-Oxohexanoyl-[acyl-carrier protein] + H+ + NADPH <-> (R)-3-Hydroxyhexanoyl-[acyl-carrier protein] + NADP+  (cytosol)
   Genes: BW25113_RS05690

81. 3-hydroxyacyl-[acyl-carrier-protein] dehydratase (n-C6:0) (3HAD60), EC 4.2.1.59
   (R)-3-Hydroxyhexanoyl-[acyl-carrier protein] -> H2O + trans-Hex-2-enoyl-[acyl-carrier protein]  (cytosol)

82. enoyl-[acyl-carrier-protein] reductase (NADH) (n-C6:0) (EAR60x), EC 1.3.1.9
   H+ + NADH + trans-Hex-2-enoyl-[acyl-carrier protein] -> Hexanoyl-ACP (n-C6:0ACP) + NAD+  (cytosol)
   Genes: BW25113_RS06745

83. 3-oxoacyl-[acyl-carrier-protein] synthase (n-C8:0) (3OAS80), EC 2.3.1.41
   H+ + Hexanoyl-ACP (n-C6:0ACP) + Malonyl-[acyl-carrier protein] -> 3-Oxooctanoyl-[acyl-carrier protein] + acyl carrier protein + CO2  (cytosol)
   Genes: (BW25113_RS05700 and BW25113_RS05680) or BW25113_RS12130

84. 3-oxoacyl-[acyl-carrier-protein] reductase (n-C8:0) (3OAR80), EC 1.1.1.100
   3-Oxooctanoyl-[acyl-carrier protein] + H+ + NADPH <-> (R)-3-Hydroxyoctanoyl-[acyl-carrier protein] + NADP+  (cytosol)
   Genes: BW25113_RS05690

85. 3-hydroxyacyl-[acyl-carrier-protein] dehydratase (n-C8:0) (3HAD80), EC 4.2.1.59
   (R)-3-Hydroxyoctanoyl-[acyl-carrier protein] -> H2O + trans-Oct-2-enoyl-[acyl-carrier protein]  (cytosol)

86. enoyl-[acyl-carrier-protein] reductase (NADH) (n-C8:0) (EAR80x), EC 1.3.1.9
   H+ + NADH + trans-Oct-2-enoyl-[acyl-carrier protein] -> NAD+ + Octanoyl-ACP (n-C8:0ACP)  (cytosol)
   Genes: BW25113_RS06745

87. 6-methyl-heptanoyl-ACPmalonyl-[acyl-carrier-protein] C-acyltransferase (decarboxylating) (3OAS6M7), EC 2.3.1.41
   6-methyl-heptanoyl-ACP + H+ + Malonyl-[acyl-carrier protein] -> 8-methyl-3-oxo-nonanoyl-ACP + acyl carrier protein + CO2  (cytosol)
   Genes: BW25113_RS05700 and BW25113_RS05680

88. 8-methyl-3-oxo-nonanoyl-ACPNADP+ oxidoreductase (3OAR8M9), EC 1.1.1.100
   8-methyl-3-oxo-nonanoyl-ACP + H+ + NADPH <-> 8-methyl-3-hydroxy-nonanoyl-ACP + NADP+  (cytosol)
   Genes: BW25113_RS05690

89. 8-methyl-nonanoyl-ACPmalonyl-[acyl-carrier-protein] C-acyltransferase (decarboxylating) (3OAS8M9), EC 2.3.1.41
   8-methyl-nonanoyl-ACP + H+ + Malonyl-[acyl-carrier protein] -> 10-methyl-3-oxo-undecanoyl-ACP + acyl carrier protein + CO2  (cytosol)
   Genes: BW25113_RS05680 and BW25113_RS05700

90. 10-methyl-3-oxo-undecanoyl-ACPNADP+ oxidoreductase (3OAR10M11), EC 1.1.1.100
   10-methyl-3-oxo-undecanoyl-ACP + H+ + NADPH <-> 10-methyl-3-hydroxy-undecanoyl-ACP + NADP+  (cytosol)
   Genes: BW25113_RS05690

91. beta-ketoacyl-ACP synthase (KAS14), EC 2.3.1.41
   Acetyl-ACP + H+ + Malonyl-[acyl-carrier protein] -> acyl carrier protein + Acetoacetyl-ACP + CO2  (cytosol)
   Genes: (BW25113_RS05680 and BW25113_RS05700) or BW25113_RS12130

92. 3-oxoacyl-[acyl-carrier-protein] reductase (n-C4:0) (3OAR40), EC 1.1.1.100
   Acetoacetyl-ACP + H+ + NADPH <-> (3R)-3-Hydroxyacyl-[acyl-carrier protein] + NADP+  (cytosol)
   Genes: BW25113_RS05690

93. 3-hydroxyacyl-[acyl-carrier-protein] dehydratase (n-C4:0) (3HAD40), EC 4.2.1.59
   (3R)-3-Hydroxyacyl-[acyl-carrier protein] -> But-2-enoyl-[acyl-carrier protein] + H2O  (cytosol)

94. enoyl-[acyl-carrier-protein] reductase (NADH) (n-C4:0) (EAR40x), EC 1.3.1.9
   But-2-enoyl-[acyl-carrier protein] + H+ + NADH -> Butyryl-ACP (n-C4:0ACP) + NAD+  (cytosol)
   Genes: BW25113_RS06745

95. 12-methyl-trans-tridec-2-enoyl-ACPNAD+ oxidoreductase (A-specific) (EAR12M13x), EC 1.3.1.9
   12-methyl-trans-tridec-2-enoyl-ACP + H+ + NADH -> 12-methyl-tridecanoyl-ACP + NAD+  (cytosol)
   Genes: BW25113_RS06745

96. 14-methyl-trans-pentadec-2-enoyl-ACPNAD+ oxidoreductase (A-specific) (EAR14M15x), EC 1.3.1.9
   14-methyl-trans-pentadec-2-enoyl-ACP + H+ + NADH -> 14-methyl-pentadecanoyl-ACP + NAD+  (cytosol)
   Genes: BW25113_RS06745

97. 4-methyl-trans-pent-2-enoyl-ACPNAD+ oxidoreductase (A-specific) (EAR4M5x), EC 1.3.1.9
   4-methyl-trans-pent-2-enoyl-ACP + H+ + NADH -> 4-methyl-pentanoyl-ACP + NAD+  (cytosol)
   Genes: BW25113_RS06745

98. 6-methyl-trans-hept-2-enoyl-ACPNAD+ oxidoreductase (A-specific) (EAR6M7x), EC 1.3.1.9
   6-methyl-trans-hept-2-enoyl-ACP + H+ + NADH -> 6-methyl-heptanoyl-ACP + NAD+  (cytosol)
   Genes: BW25113_RS06745

99. 8-methyl-trans-non-2-enoyl-ACPNAD+ oxidoreductase (A-specific) (EAR8M9x), EC 1.3.1.9
   8-methyl-trans-non-2-enoyl-ACP + H+ + NADH -> 8-methyl-nonanoyl-ACP + NAD+  (cytosol)
   Genes: BW25113_RS06745

100. 3-hydroxyacyl-CoA dehydratase (3-hydroxyisobutyryl-CoA) (ECOAH12), EC 4.2.1.17
   2-Methylprop-2-enoyl-CoA + H2O -> (S)-3-Hydroxyisobutyryl-CoA  (cytosol)
   Genes: BW25113_RS19955 or BW25113_RS12215

101. 2-Methylprop-2-enoyl-CoA (2-Methylbut-2-enoyl-CoA) (ECOAH9), EC 4.2.1.17
   2-methylcrotonoyl-CoA(4-) + H2O <-> (2S,3S)-3-hydroxy-2-methylbutanoyl-CoA(4-)  (cytosol)
   Genes: BW25113_RS19955 or BW25113_RS12215

102. 3-hydroxyacyl-CoA dehydrogenase (2-Methylacetoacetyl-CoA) (HACD9), EC 1.1.1.35
   (2S,3S)-3-hydroxy-2-methylbutanoyl-CoA(4-) + NAD+ <-> 2-methylacetoacetyl-CoA(4-) + H+ + NADH  (cytosol)
   Genes: unknown gene and (BW25113_RS19955 or BW25113_RS12215)

103. Fatty-Acid- Coenzyme A Ligase (Tetradecanoate) (FACOAL140i), EC 6.2.1.3
   ATP + CoA + tetradecanoate (n-C14:0) -> AMP + Diphosphate + Tetradecanoyl-CoA (n-C14:0CoA)  (cytosol)
   Genes: BW25113_RS09445

104. C160 Fatty Acid Activation (FACOAL160i), EC 6.2.1.3
   ATP + CoA + Hexadecanoate (n-C16:0) -> AMP + Palmitoyl-CoA (n-C16:0CoA) + Diphosphate  (cytosol)
   Genes: BW25113_RS09445

105. Fatty-Acid- Coenzyme A Ligase (Hexadecenoate) (FACOAL161)
   ATP + CoA + Hexadecenoate (n-C16:1) <-> AMP + Hexadecenoyl-CoA (n-C16:1CoA) + Diphosphate  (cytosol)
   Genes: BW25113_RS09445

106. C180 Fatty Acid Activation (FACOAL180i), EC 6.2.1.3
   ATP + CoA + octadecanoate (n-C18:0) -> AMP + Diphosphate + Stearoyl-CoA (n-C18:0CoA)  (cytosol)
   Genes: BW25113_RS09445

107. C181 Fatty Acid Activation (FACOAL181i), EC 6.2.1.3
   ATP + CoA + octadecenoate (n-C18:1) -> AMP + Octadecenoyl-CoA (n-C18:1CoA) + Diphosphate  (cytosol)
   Genes: BW25113_RS09445

108. fatty-acid--CoA ligase (ANTEISO15) (FACOALAI15), EC 6.2.1.3
   ATP + CoA + Fatty acid (Anteiso-C15:0) <-> fa4coa,Anteiso-C15:0 CoA Anteisopentadecanoyl-CoA + AMP + Diphosphate  (cytosol)
   Genes: BW25113_RS09445

109. fatty-acid--CoA ligase (ANTEISO17) (FACOALAI17), EC 6.2.1.3
   ATP + CoA + Fatty acid (Anteiso-C17:0) <-> fa12coa,Anteiso-C17:0 CoA Anteisoheptadecanoyl-CoA + AMP + Diphosphate  (cytosol)
   Genes: BW25113_RS09445

110. fatty-acid--CoA ligase (ISO14) (FACOALI14), EC 6.2.1.3
   ATP + CoA + Fatty acid (Iso-C14:0) <-> AMP + fa1coa,Iso-C14:0 CoA Isotetradecanoyl-CoA + Diphosphate  (cytosol)
   Genes: BW25113_RS09445

111. fatty-acid--CoA ligase (ISO15) (FACOALI15), EC 6.2.1.3
   ATP + CoA + Fatty acid (Iso-C15:0) <-> AMP + fa3coa,Iso-C15:0 CoA Isopentadecanoyl-CoA + Diphosphate  (cytosol)
   Genes: BW25113_RS09445

112. fatty-acid--CoA ligase (ISO16) (FACOALI16), EC 6.2.1.3
   ATP + CoA + Fatty acid (iso-C16:0) <-> AMP + fa6coa,Iso-C16:0 CoA Isohexadecanoyl-CoA + Diphosphate  (cytosol)
   Genes: BW25113_RS09445

113. fatty-acid--CoA ligase (ISO17) (FACOALI17), EC 6.2.1.3
   ATP + CoA + Fatty acid (Iso-C17:0) <-> AMP + fa11coa, Iso-C17:0 CoA Isoheptadecanoyl-CoA + Diphosphate  (cytosol)
   Genes: BW25113_RS09445

114. 3-hydroxyacyl-CoA dehydrogenase (acetoacetyl-CoA) (HACD1), EC 1.1.1.35
   Acetoacetyl-CoA + H+ + NADH <-> (S)-3-hydroxybutanoyl-CoA(4-) + NAD+  (cytosol)
   Genes: (BW25113_RS12215 or BW25113_RS19955) and unknown gene

115. 3-hydroxyacyl-CoA dehydratase (3-hydroxybutanoyl-CoA) (ECOAH1), EC 4.2.1.17
   (S)-3-hydroxybutanoyl-CoA(4-) <-> crotonoyl-CoA(4-) + H2O  (cytosol)
   Genes: BW25113_RS19955 or BW25113_RS12215

116. 3-hydroxyacyl-CoA dehydrogenase (3-oxohexanoyl-CoA) (HACD2), EC 1.1.1.35
   3-Oxohexanoyl-CoA + H+ + NADH <-> (S)-3-Hydroxyhexanoyl-CoA + NAD+  (cytosol)
   Genes: unknown gene and (BW25113_RS19955 or BW25113_RS12215)

117. 3-hydroxyacyl-CoA dehydrogenase (3-oxooctanoyl-CoA) (HACD3), EC 1.1.1.35
   3-Oxooctanoyl-CoA + H+ + NADH <-> (S)-3-Hydroxyoctanoyl-CoA + NAD+  (cytosol)
   Genes: (BW25113_RS19955 or BW25113_RS12215) and unknown gene

118. 3-hydroxyacyl-CoA dehydratase (3-hydroxyoctanoyl-CoA) (ECOAH3), EC 4.2.1.17
   (S)-3-Hydroxyoctanoyl-CoA <-> H2O + trans-Oct-2-enoyl-CoA  (cytosol)
   Genes: BW25113_RS12215 or BW25113_RS19955

119. 3-hydroxyacyl-CoA dehydrogenase (3-oxodecanoyl-CoA) (HACD4), EC 1.1.1.35
   3-Oxodecanoyl-CoA + H+ + NADH <-> (S)-3-Hydroxydecanoyl-CoA + NAD+  (cytosol)
   Genes: unknown gene and (BW25113_RS12215 or BW25113_RS19955)

120. 3-hydroxyacyl-CoA dehydratase (3-hydroxydecanoyl-CoA) (ECOAH4), EC 4.2.1.17
   (S)-3-Hydroxydecanoyl-CoA <-> trans-Dec-2-enoyl-CoA + H2O  (cytosol)
   Genes: BW25113_RS19955 or BW25113_RS12215

121. 3-hydroxyacyl-CoA dehydrogenase (3-oxododecanoyl-CoA) (HACD5), EC 1.1.1.35
   3-Oxododecanoyl-CoA + H+ + NADH <-> (S)-3-Hydroxydodecanoyl-CoA + NAD+  (cytosol)
   Genes: unknown gene and (BW25113_RS19955 or BW25113_RS12215)

122. 3-hydroxyacyl-CoA dehydratase (3-hydroxydodecanoyl-CoA) (ECOAH5), EC 4.2.1.17
   (S)-3-Hydroxydodecanoyl-CoA <-> trans-Dodec-2-enoyl-CoA + H2O  (cytosol)
   Genes: BW25113_RS12215 or BW25113_RS19955

123. 3-hydroxyacyl-CoA dehydrogenase (3-oxotetradecanoyl-CoA) (HACD6), EC 1.1.1.35
   3-Oxotetradecanoyl-CoA + H+ + NADH <-> (S)-3-Hydroxytetradecanoyl-CoA + NAD+  (cytosol)
   Genes: (BW25113_RS12215 or BW25113_RS19955) and unknown gene

124. 3-hydroxyacyl-CoA dehydratase (3-hydroxytetradecanoyl-CoA) (ECOAH6), EC 4.2.1.17
   (S)-3-Hydroxytetradecanoyl-CoA <-> H2O + trans-Tetradec-2-enoyl-CoA  (cytosol)
   Genes: BW25113_RS12215 or BW25113_RS19955

125. 3-hydroxyacyl-CoA dehydrogenase (3-oxohexadecanoyl-CoA) (HACD7), EC 1.1.1.35
   3-oxopalmitoyl-CoA(4-) + H+ + NADH <-> (S)-3-Hydroxyhexadecanoyl-CoA + NAD+  (cytosol)
   Genes: unknown gene and (BW25113_RS12215 or BW25113_RS19955)

126. 3-hydroxyacyl-CoA dehydratase (3-hydroxyhexadecanoyl-CoA) (ECOAH7), EC 4.2.1.17
   (S)-3-Hydroxyhexadecanoyl-CoA <-> H2O + trans-Hexadec-2-enoyl-CoA  (cytosol)
   Genes: BW25113_RS12215 or BW25113_RS19955

127. 3-hydroxyadipyl-CoA dehydrogenase (NADH) (HADPCOADH3), EC 1.1.1.35
   (3S)-3-Hydroxyadipyl-CoA + NAD+ -> H+ + NADH + 3-Oxoadipyl-CoA  (cytosol)
   Genes: unknown gene and (BW25113_RS19955 or BW25113_RS12215)